One subsystem of 1262925.0 (lanl/friendlyNets), a genome-scale metabolic model of Prevotella sp. CAG:386: 59 reactions and 39 genes.
The model file names no subsystems; reactions are grouped by the subsystem or pathway that their identifiers have in BiGG, VMH, KEGG or MetaCyc, so a group may be only a fragment of its pathway.

1. XTP pyrophosphohydrolase, EC 3.6.1.-, 3.6.1.19, 3.6.1.66
   XTP + H2O -> XMP + PPi + 2 H+  (cytosol)
   Genes: CDC27343.1

2. Xanthosine-5'-phosphate:L-glutamine amido-ligase (AMP-forming), EC 6.3.5.2
   H2O + ATP + L-Glutamine + XMP -> PPi + AMP + L-Glutamate + 3 H+ + GMP  (cytosol)
   Genes: CDC28677.1 or CDC28677.1

3. Guanosine 5'-monophosphate phosphohydrolase, EC 3.1.3.5
   GMP + H2O -> Guanosine + Phosphate  (cytosol)
   Genes: CDC27947.1 or CDC26679.1 or CDC27199.1 or CDC27196.1 or CDC27012.1

4. guanosine:phosphate alpha-D-ribosyltransferase, EC 2.4.2.1, 2.4.2.15
   Phosphate + Guanosine <-> Guanine + Ribose 1-phosphate  (cytosol)
   Genes: CDC28662.1 or CDC27780.1

5. GMP:diphosphate 5-phospho-alpha-D-ribosyltransferase, EC 2.4.2.22, 2.4.2.7, 2.4.2.8
   PRPP + Guanine -> PPi + H+ + GMP  (cytosol)
   Genes: CDC24100.1

6. ATP:GMP phosphotransferase, EC 2.7.4.8
   ATP + H+ + GMP <-> ADP + GDP  (cytosol)
   Genes: CDC25881.1

7. Deoxyguanosine:orthophosphate ribosyltransferase, EC 2.4.2.1, 2.4.2.4
   Phosphate + Deoxyguanosine <-> Guanine + deoxyribose-1-phosphate  (cytosol)
   Genes: CDC28662.1 or CDC27780.1

8. Guanine aminohydrolase, EC 3.5.4.3
   H2O + H+ + Guanine -> NH3 + XAN  (cytosol)
   Genes: CDC24292.1

9. XMP:pyrophosphate phosphoribosyltransferase, EC 2.4.2.22, 2.4.2.8
   PRPP + XAN -> PPi + H+ + XMP  (cytosol)
   Genes: CDC24278.1

10. Xanthosine 5'-phosphate phosphohydrolase, EC 3.1.3.5
   H2O + XMP -> Xanthosine + Phosphate  (cytosol)
   Genes: CDC26679.1 or CDC27199.1 or CDC27196.1 or CDC27012.1 or CDC27947.1

11. Xanthosine:orthophosphate ribosyltransferase, EC 2.4.2.-, 2.4.2.1
   Phosphate + Xanthosine <-> XAN + Ribose 1-phosphate  (cytosol)
   Genes: CDC28662.1 or CDC27780.1

12. inosine:phosphate alpha-D-ribosyltransferase, EC 2.4.2.1, 2.4.2.15
   Phosphate + Inosine <-> Ribose 1-phosphate + HYXN  (cytosol)
   Genes: CDC28662.1 or CDC27780.1

13. IMP:diphosphate phospho-D-ribosyltransferase, EC 2.4.2.8
   PRPP + HYXN -> IMP + PPi + H+  (cytosol)
   Genes: CDC24100.1

14. IMP:L-aspartate ligase (GDP-forming), EC 6.3.4.4
   GTP + L-Aspartate + IMP -> Phosphate + GDP + 2 H+ + Adenylosuccinate  (cytosol)
   Genes: CDC26854.1

15. N6-(1,2-dicarboxyethyl)AMP AMP-lyase (fumarate-forming), EC 4.3.2.2
   Adenylosuccinate <-> Fumarate + AMP  (cytosol)
   Genes: CDC28013.1 or CDC28013.1

16. 1-(5'-Phosphoribosyl)-5-amino-4-(N-succinocarboxamide)-imidazole AMP-lyase, EC 4.3.2.2
   SAICAR <-> H+ + Fumarate + AICAR  (cytosol)
   Genes: CDC28013.1

17. 1-(5'-Phosphoribosyl)-5-amino-4-imidazolecarboxamide:pyrophosphate phosphoribosyltransferase, EC 2.4.2.7
   AICAR + PPi + H+ <-> 5-Amino-4-imidazolecarboxyamide + PRPP  (cytosol)
   Genes: CDC26599.1

18. AMP:diphosphate phospho-D-ribosyltransferase, EC 2.4.2.7, 2.4.2.8
   PRPP + Adenine -> PPi + AMP + H+  (cytosol)
   Genes: CDC26599.1

19. 5-phosphoribosylamine:diphosphate phospho-alpha-D-ribosyltransferase (glutamate-amidating), EC 2.4.2.14
   H2O + L-Glutamine + PRPP -> 5-Phosphoribosylamine + PPi + L-Glutamate + H+  (cytosol)
   Genes: CDC28168.1 or CDC25820.1

20. 5-Phospho-D-ribosylamine:glycine ligase (ADP-forming), EC 6.3.4.13
   ATP + Glycine + 5-Phosphoribosylamine -> GAR + ADP + Phosphate + H+  (cytosol)
   Genes: CDC27641.1

21. 10-Formyltetrahydrofolate:5'-phosphoribosyl-5-amino-4-imidazolecarboxamide formyltransferase, EC 2.1.2.3
   10-Formyltetrahydrofolate + AICAR <-> Tetrahydrofolate + FAICAR  (cytosol)
   Genes: CDC28085.1 or CDC27204.1

22. IMP 1,2-hydrolase (decyclizing), EC 2.1.2.3, 3.5.4.10
   H2O + IMP <-> FAICAR  (cytosol)
   Genes: CDC28085.1

23. Inosine 5'-monophosphate phosphohydrolase, EC 3.1.3.5, 3.1.3.99
   H2O + IMP -> Phosphate + Inosine  (cytosol)
   Genes: CDC26679.1 or CDC27199.1 or CDC27196.1 or CDC27947.1 or CDC27012.1

24. IMP:NAD+ oxidoreductase, EC 1.1.1.205
   H2O + NAD + IMP <-> NADH + H+ + XMP  (cytosol)
   Genes: CDC26977.1

25. Deoxyinosine:orthophosphate ribosyltransferase, EC 2.4.2.1, 2.4.2.4
   Phosphate + Deoxyinosine <-> HYXN + deoxyribose-1-phosphate  (cytosol)
   Genes: CDC28662.1 or CDC27780.1

26. Deoxyadenosine:orthophosphate ribosyltransferase, EC 2.4.2.1
   Phosphate + Deoxyadenosine <-> deoxyribose-1-phosphate + Adenine  (cytosol)
   Genes: CDC28662.1 or CDC27780.1

27. Adenosine:phosphate alpha-D-ribosyltransferase, EC 2.4.2.1
   Phosphate + Adenosine <-> Adenine + Ribose 1-phosphate  (cytosol)
   Genes: CDC28662.1 or CDC27780.1

28. guanosine-3',5'-bis(diphosphate) 3'-diphosphohydrolase, EC 3.1.7.2
   Guanosine 3',5'-bis(diphosphate) + H2O -> GDP + PPi  (cytosol)
   Genes: CDC27022.1

29. Inosine 5'-triphosphate pyrophosphohydrolase, EC 3.6.1.-, 3.6.1.19, 3.6.1.8
   ITP + H2O -> PPi + 2 H+ + IMP  (cytosol)
   Genes: CDC27343.1

30. ATP:AMP phosphotransferase, EC 2.7.4.3
   ATP + AMP + H+ <-> 2 ADP  (cytosol)
   Genes: CDC24099.1

31. 2'-Deoxyguanosine 5'-triphosphate:oxydized-thioredoxin 2'-oxidoreductase, EC 1.17.4.2
   GTP + trdrd -> H2O + dGTP + trdox  (cytosol)
   Genes: CDC27389.1

32. dGTP:pyruvate 2-O-phosphotransferase, EC 2.7.1.40
   dGTP + Pyruvate <-> dGDP + Phosphoenolpyruvate + H+  (cytosol)
   Genes: CDC28178.1

33. dATP:pyruvate 2-O-phosphotransferase, EC 2.7.1.40
   Pyruvate + dATP <-> Phosphoenolpyruvate + H+ + dADP  (cytosol)
   Genes: CDC28178.1

34. ATP:dAMP phosphotransferase, EC 2.7.4.11, 2.7.4.3
   ATP + H+ + dAMP <-> ADP + dADP  (cytosol)
   Genes: CDC24099.1

35. ATP:(d)GMP phosphotransferase, EC 2.7.4.12, 2.7.4.8
   ATP + H+ + dGMP <-> ADP + dGDP  (cytosol)
   Genes: CDC25881.1

36. dGTP triphosphohydrolase, EC 3.1.5.1
   H2O + dGTP <-> Triphosphate + Deoxyguanosine  (cytosol)
   Genes: CDC29118.1

37. ATP:deoxyguanosine 5'-phosphotransferase, EC 2.7.1.113
   ATP + Deoxyguanosine -> ADP + H+ + dGMP  (cytosol)
   Genes: (CDC25973.1 or CDC25970.1 or CDC24516.1) and (CDC25973.1 or CDC25970.1 or CDC24516.1)

38. 2'-Deoxyguanosine 5'-monophosphate phosphohydrolase, EC 3.1.3.5
   dGMP + H2O -> Deoxyguanosine + Phosphate  (cytosol)
   Genes: CDC27012.1 or CDC26679.1 or CDC27199.1 or CDC27196.1 or CDC27947.1

39. 2'-Deoxyguanosine 5'-triphosphate diphosphohydrolase, EC 3.6.1.-, 3.6.1.19
   H2O + dGTP -> PPi + 2 H+ + dGMP  (cytosol)
   Genes: CDC26827.1

40. Adenosine 5'-monophosphate phosphohydrolase, EC 3.1.3.5
   H2O + AMP -> Phosphate + Adenosine  (cytosol)
   Genes: CDC26679.1 or CDC27199.1 or CDC27196.1 or CDC27012.1

41. 5-carboxyamino-1-(5-phospho-D-ribosyl)imidazole carboxymutase, EC 5.4.99.18
   5-phosphoribosyl-5-carboxyaminoimidazole <-> 5'-Phosphoribosyl-4-carboxy-5-aminoimidazole  (cytosol)
   Genes: CDC24335.1

42. 1-(5-Phosphoribosyl)-5-amino-4-carboxyimidazole:L-aspartate ligase (ADP-forming), EC 6.3.2.6
   5'-Phosphoribosyl-4-carboxy-5-aminoimidazole + ATP + L-Aspartate -> SAICAR + ADP + Phosphate + H+  (cytosol)
   Genes: CDC27103.1

43. ADPribose ribophosphohydrolase, EC 3.6.1.-, 3.6.1.13, 3.6.1.21
   ADPribose + H2O -> AMP + 2 H+ + ribose-5-phosphate  (cytosol)
   Genes: CDC28396.1

44. GTP:pyruvate 2-O-phosphotransferase, EC 2.7.1.40
   Pyruvate + GTP -> GDP + Phosphoenolpyruvate + H+  (cytosol)
   Genes: CDC28178.1

45. ATP:GTP 3'-diphosphotransferase, EC 2.7.6.5
   ATP + GTP -> Guanosine 5'-triphosphate,3'-diphosphate + AMP + 2 H+  (cytosol)
   Genes: CDC27503.1 or CDC27022.1

46. 2',3'-Cyclic AMP 3'-nucleotidohydrolase, EC 3.1.4.16
   2',3'-Cyclic AMP + H2O -> 3'-AMP + H+  (cytosol)
   Genes: CDC26679.1

47. 2',3'-Cyclic GMP 3'-nucleotidohydrolase, EC 3.1.4.16
   2',3'-Cyclic GMP + H2O -> Gp + H+  (cytosol)
   Genes: CDC26679.1

48. GTP phosphohydrolase (vesicle-releasing), EC 3.6.1.15, 3.6.1.5, 3.6.5.1
   H2O + GTP -> Phosphate + GDP + H+  (cytosol)
   Genes: CDC24838.1

49. 5'-Phosphoribosylformylglycinamide:L-glutamine amido-ligase (ADP-forming), EC 6.3.5.3
   N-Formyl-GAR + H2O + ATP + L-Glutamine -> ADP + Phosphate + L-Glutamate + H+ + 5'-Phosphoribosylformylglycinamidine  (cytosol)
   Genes: CDC26665.1 and CDC26665.1

50. 2-(Formamido)-N1-(5-phosphoribosyl)acetamidine cyclo-ligase (ADP-forming), EC 6.3.3.1
   5'-Phosphoribosylformylglycinamidine + ATP -> AIR + ADP + Phosphate + H+  (cytosol)
   Genes: CDC27099.1

51. GTP diphosphohydrolase (diphosphate-forming), EC 3.6.1.19, 3.6.1.8
   H2O + GTP -> PPi + 2 H+ + GMP  (cytosol)
   Genes: CDC26827.1

52. 2'-Deoxyguanosine 5'-diphosphate:oxidized-thioredoxin 2'-oxidoreductase, EC 1.17.4.1
   GDP + trdrd -> H2O + dGDP + trdox  (cytosol)
   Genes: CDC25387.1

53. ATP diphosphohydrolase (diphosphate-forming), EC 3.6.1.8
   H2O + ATP -> PPi + AMP + 2 H+  (cytosol)
   Genes: CDC26827.1

54. 2'-Deoxyinosine-5'-triphosphate pyrophosphohydrolase, EC 3.6.1.-, 3.6.1.19
   dITP + H2O -> dIMP + PPi + 2 H+  (cytosol)
   Genes: CDC27343.1

55. 2'-Deoxyadenosine 5'-triphosphate:oxydized-thioredoxin 2'-oxidoreductase, EC 1.17.4.2
   ATP + trdrd -> H2O + dATP + trdox  (cytosol)
   Genes: CDC27389.1

56. rxn04457
   5-Hydroxy-2-oxo-4-ureido-2,5-dihydro-1H-imidazole-5-carboxylate -> (R)-Allantoin + CO2  (cytosol)

57. ATP:GDP phosphotransferase, EC 2.7.4.6
   ATP + GDP -> ADP + GTP  (cytosol)

58. ATP:deoxyadenosine 5'-phosphotransferase, EC 2.7.1.76
   ATP + Deoxyadenosine -> dAMP + ADP + H+  (cytosol)
   Genes: (CDC25973.1 or CDC25970.1 or CDC24516.1) and (CDC25973.1 or CDC25970.1 or CDC24516.1)

59. 2'-Deoxyadenosine 5'-monophosphate phosphohydrolase, EC 3.1.3.5
   H2O + dAMP -> Phosphate + Deoxyadenosine  (cytosol)
   Genes: CDC26679.1 or CDC27199.1 or CDC27196.1 or CDC27012.1 or CDC27947.1

Subsystem: Purine metabolism